The Consensus Genome-Scale Metabolic Model of Yeast (hongzhonglu/digital_cell_course): Glycosylphosphatidylinositol (gpi)-anchor biosynthesis
Organism: Saccharomyces cerevisiae S288C
3 reactions and 3 genes.

- 6-O-[alpha-D-mannosyl-(1->4)-alpha-D-glucosaminyl]-O-acyl-1-phosphatidyl-1D-myo-inositol + phosphatidylethanolamine backbone ⇌ 6-O-{2-O-[(2-aminoethyl)phosphoryl]-alpha-D-mannosyl-(1->4)-alpha-D-glucosaminyl}-O-acyl-1-phosphatidyl-1D-myo-inositol in the endoplasmic reticulum. GPI-anchor assembly, step 6 (EC 2.-.-.-), encoded by MCD4. PMID 11102867.
- 6-O-{2-O-[(2-aminoethyl)phosphoryl]-alpha-D-mannosyl-(1->4)-alpha-D-glucosaminyl}-O-acyl-1-phosphatidyl-1D-myo-inositol + dolichyl D-mannosyl phosphate ⇌ 6-O-{alpha-D-mannosyl-(1->6)-2-O-[(2-aminoethyl)phosphoryl]-alpha-D-mannosyl-(1->4)-alpha-D-glucosaminyl}-O-acyl-1-phosphatidyl-1D-myo-inositol + dolichyl phosphate in the endoplasmic reticulum. GPI-anchor assembly, step 7 (EC 2.4.1.-), encoded by GPI18. PMID 15623507.
- 6-O-{alpha-D-mannosyl-(1->6)-2-O-[(2-aminoethyl)phosphoryl]-alpha-D-mannosyl-(1->4)-alpha-D-glucosaminyl}-O-acyl-1-phosphatidyl-1D-myo-inositol + dolichyl D-mannosyl phosphate ⇌ 6-O-{alpha-D-mannosyl-(1->2)-alpha-D-mannosyl-(1->6)-2-O-[(2-aminoethyl)phosphoryl]-alpha-D-mannosyl-(1->4)-alpha-D-glucosaminyl}-O-acyl-1-phosphatidyl-1D-myo-inositol in the endoplasmic reticulum. GPI-anchor assembly, step 8 (EC 2.4.1.-), encoded by GPI10. PMID 11102867.